712118.0 (lanl/friendlyNets): molybdenum cofactor biosynthesis
Organism: Actinomyces sp. oral taxon 172
7 reactions and 8 genes.
The model file names no subsystems; reactions are grouped by the subsystem or pathway that their identifiers have in BiGG, VMH, KEGG or MetaCyc, so a group may be only a fragment of its pathway.

1. adenylyltransferase and sulfurtransferase MOCS3 (rxn21729_c0), EC 2.7.7.80
   Carboxyadenylated-MPT-synthases + PPi → MPT-Synthases + ATP  (cytosol)
   Genes: ERH26014.1

2. thiocarboxylated molybdopterin synthase:cyclic pyranopterin monophosphate sulfurtransferase (rxn24830_c0), EC 2.8.1.12
   Molybdopterin + 2 MPT-Synthases → H2O + 8-amino-2,12,12-trihydroxy-4,4a,5a,6,9,10,11,11a,12,12a-decahydro-[1,3,2]dioxaphosphinino[4',5':5,6]pyrano[3,2-g]pteridine 2-oxide + 2 Thiocarboxylated-MPT-synthases  (cytosol)
   Genes: ERH26015.1

3. rxn41896_c0, EC 2.8.1.12
   8-amino-2,12,12-trihydroxy-4,4a,5a,6,9,10,11,11a,12,12a-decahydro-[1,3,2]dioxaphosphinino[4',5':5,6]pyrano[3,2-g]pteridine 2-oxide + 2 Thiocarboxylated-MPT-synthases + H2O ⇌ Molybdopterin + 2 C-terminal Gly-Gly residue + 4 H+  (cytosol)
   Genes: ERH26015.1

4. ATP:molybdopterin adenylyltransferase (rxn16574_c0), EC 2.7.7.75
   ATP + Molybdopterin ⇌ PPi + 5'-O-{[({[(5aR,8R,9aR)-2-amino-4-oxo-6-sulfanyl-7-sulfido-3,5,5a,8,9a,10-hexahydro-4H-pyrano[3,2-g]pteridin-8-yl]methoxy}phosphinato)oxy]phosphinato}adenosine  (cytosol)
   Genes: ERH21313.1 or ERH26040.1

5. adenylyl-molybdopterin:molybdate molybdate transferase (AMP-forming) (rxn16583_c0), EC 2.10.1.1
   Molybdate + 5'-O-{[({[(5aR,8R,9aR)-2-amino-4-oxo-6-sulfanyl-7-sulfido-3,5,5a,8,9a,10-hexahydro-4H-pyrano[3,2-g]pteridin-8-yl]methoxy}phosphinato)oxy]phosphinato}adenosine + H+ → Mo-molybdopterin + H2O + AMP  (cytosol)
   Genes: ERH21310.1 or ERH30464.1

6. rxn45996_c0, EC 4.6.1.17
   H2O + (8S)-3',8-cyclo-7,8-dihydroguanosine 5'-triphosphate ⇌ PPi + 8-amino-2,12,12-trihydroxy-4,4a,5a,6,9,10,11,11a,12,12a-decahydro-[1,3,2]dioxaphosphinino[4',5':5,6]pyrano[3,2-g]pteridine 2-oxide  (cytosol)
   Genes: ERH21311.1

7. rxn45425_c0, EC 4.1.99.22
   A(H2) + S-Adenosyl-L-methionine + GTP ⇌ 5'-Deoxyadenosine + an oxidized electron carrier + (8S)-3',8-cyclo-7,8-dihydroguanosine 5'-triphosphate + L-Methionine + H+  (cytosol)
   Genes: ERH26022.1

Genes: ERH26015.1, ERH26014.1, ERH26022.1, ERH21311.1, ERH21310.1, ERH30464.1, ERH21313.1, ERH26040.1